AGORA2 Escherichia coli str K 12 substr MG1655: Lysine metabolism
Organism: Escherichia coli str K 12 substr MG1655
16 reactions and 12 genes.

1. 4-hydroxy-tetrahydrodipicolinate synthase
   L-Aspartate 4-semialdehyde + Pyruvate <-> 4-hydroxy-tetrahydrodipicolinate + H2O + H+  (cytosol)
   Genes: 511145.12.2574.peg

2. 4-hydroxy-tetrahydrodipicolinate reductase
   4-hydroxy-tetrahydrodipicolinate + H+ + NADH <-> H2O + NAD+ + 2,3,4,5-Tetrahydrodipicolinate  (cytosol)
   Genes: 511145.12.28.peg

3. tetrahydrodipicolinate succinylase, EC 2.3.1.117
   H2O + Succinyl-CoA + 2,3,4,5-Tetrahydrodipicolinate -> CoA + N-Succinyl-2-L-amino-6-oxoheptanedioate  (cytosol)
   Genes: 511145.12.171.peg
   MetaNetX MNXR5036

4. succinyldiaminopimelate transaminase, EC 2.6.1.17
   2-Oxoglutarate + N-Succinyl-LL-2,6-diaminoheptanedioate <-> L-glutamate + N-Succinyl-2-L-amino-6-oxoheptanedioate  (cytosol)
   Genes: 511145.12.3453_8.peg
   MetaNetX MNXR32377

5. 5-aminopentanoate:2-oxoglutarate aminotransferase, EC 2.6.1.48
   5-Aminopentanoate + 2-Oxoglutarate <-> L-glutamate + 5-Oxopentanoate  (cytosol)
   MetaNetX MNXR30727

6. glutarate-semialdehyde:NAD+ oxidoreductase, EC 1.2.1.20
   H2O + NAD+ + 5-Oxopentanoate <-> Glutarate + 2 H+ + NADH  (cytosol)
   MetaNetX MNXR4009

7. glutaryl-CoA synthetase, EC 6.2.1.6
   ATP + CoA + Glutarate -> ADP + glutaryl-CoA(5-) + phosphate  (cytosol)

8. N-acetyl-L,L-diaminopimelate deacetylase, EC 3.5.1.47
   H2O + N6-Acetyl-LL-2,6-diaminoheptanedioate <-> LL-2,6-Diaminoheptanedioate + Acetate  (cytosol)
   Genes: 511145.12.3925_17.peg
   MetaNetX MNXR6536

9. diaminopimelate epimerase, EC 5.1.1.7
   LL-2,6-Diaminoheptanedioate <-> meso-2,6-Diaminoheptanedioate  (cytosol)
   Genes: 511145.12.peg.3925
   MetaNetX MNXR1432

10. diaminopimelate decarboxylase, EC 4.1.1.20
   meso-2,6-Diaminoheptanedioate + H+ -> CO2 + L-lysine  (cytosol)
   Genes: 511145.12.2241_21.peg
   MetaNetX MNXR1430

11. lysine decarboxylase, EC 4.1.1.18
   H+ + L-lysine -> 1,5-Diaminopentane + CO2  (cytosol)
   Genes: 511145.12.peg.193 or 511145.12.peg.4263
   MetaNetX MNXR3346

12. Cadaverine aminotranferase
   1,5-Diaminopentane + 2-Oxoglutarate -> L-glutamate + H2O + H+ + Piperideine  (cytosol)

13. Piperideine dehydrogenase, EC 1.5.1
   2 H2O + NAD+ + Piperideine -> 5-Aminopentanoate + H+ + NADH  (cytosol)

14. dihydrodipicolinate synthase, EC 4.3.3.7
   L-Aspartate 4-semialdehyde + Pyruvate -> 2,3-Dihydrodipicolinate + 2 H2O + H+  (cytosol)
   Genes: 511145.12.peg.2574
   MetaNetX MNXR1557

15. dihydrodipicolinate reductase (NADPH), EC 1.3.1.26
   2,3-Dihydrodipicolinate + H+ + NADPH -> NADP+ + 2,3,4,5-Tetrahydrodipicolinate  (cytosol)
   Genes: 511145.12.peg.28
   MetaNetX MNXR1556

16. succinyl-diaminopimelate desuccinylase, EC 3.5.1.18
   H2O + N-Succinyl-LL-2,6-diaminoheptanedioate -> LL-2,6-Diaminoheptanedioate + Succinate  (cytosol)
   Genes: 511145.12.2566.peg
   MetaNetX MNXR4792

Genes: 511145.12.28.peg, 511145.12.2574.peg, 511145.12.3925_17.peg, 511145.12.2241_21.peg, 511145.12.peg.3925, 511145.12.peg.28, 511145.12.peg.2574, 511145.12.peg.193, 511145.12.peg.4263, 511145.12.2566.peg, 511145.12.3453_8.peg, 511145.12.171.peg